Glycerophospholipid metabolism in Escherichia coli (genome 562.50519)
Subsystem of BiGGr 562_50519, a genome-scale metabolic model of Escherichia coli (genome 562.50519). It holds 40 reactions and 12 genes.
The model file names no subsystems; reactions are grouped by the subsystem or pathway that their identifiers have in BiGG, VMH, KEGG or MetaCyc, so a group may be only a fragment of its pathway.

1. Glycerophosphodiester phosphodiesterase (Glycerophosphocholine) (GPDDA1), EC 3.1.4.2, 3.1.4.46
   choline alfoscerate + H2O → choline + sn-glycerol 3-phosphate(2-) + hydron  (cytosol)
   Genes: KHEOGINC_01553

2. glycerol-3-phosphate dehydrogenase (NAD) (G3PD1ir), EC 1.1.1.8, 1.1.1.94
   sn-glycerol 3-phosphate(2-) + NAD(1-) → glycerone phosphate(2-) + hydron + NADH(2-)  (cytosol)
   Genes: EOBHILMK_01548

3. CDP-diacylglycerol synthetase (n-C16:0) (DASYN160), EC 2.7.7.41
   CTP(4-) + hydron + 1,2-dihexadecanoyl-sn-glycerol-3-phosphate(2-) → CDP-dipalmitoyl-sn-glycerol(2-) + diphosphate(3-)  (cytosol)
   Genes: KHEOGINC_00195

4. CDP-Diacylglycerol pyrophostatase (n-C16:0) (CDAPPA160), EC 3.6.1.26
   CDP-dipalmitoyl-sn-glycerol(2-) + H2O → cytidine 5'-monophosphate(2-) + 2 hydron + 1,2-dihexadecanoyl-sn-glycerol-3-phosphate(2-)  (cytosol)
   Genes: KHEOGINC_00908

5. aldose reductase (acetol) (ALR4x)
   hydroxyacetone + hydron + NADH(2-) → (R)-propane-1,2-diol + NAD(1-)  (cytosol)
   Genes: KHEOGINC_00879

6. Phosphatidate phosphatase (n-C16:0) (PAPA160), EC 3.1.3.4
   H2O + 1,2-dihexadecanoyl-sn-glycerol-3-phosphate(2-) → 1,2-dipalmitoyl-sn-glycerol + phosphate  (cytosol)
   Genes: KHEOGINC_03922

7. diacylglycerol kinase (n-C16:0) (DAGK160), EC 2.7.1.107
   1,2-dipalmitoyl-sn-glycerol + ATP(4-) → ADP(3-) + hydron + 1,2-dihexadecanoyl-sn-glycerol-3-phosphate(2-)  (cytosol)
   Genes: KHEOGINC_00773

8. Glycerophosphodiester phosphodiesterase (Glycerophosphoinositol) (GPDDA5), EC 3.1.4.44
   1-(sn-glycero-3-O-phosphonato)-1D-myo-inositol + H2O → sn-glycerol 3-phosphate(2-) + hydron + myo-inositol  (cytosol)
   Genes: KHEOGINC_01553

9. Glycerophosphodiester phosphodiesterase (Glycerophosphocholine) (GPDDA1pp), EC 3.1.4.2, 3.1.4.46
   choline alfoscerate + H2O → choline + sn-glycerol 3-phosphate(2-) + hydron  (periplasm)
   Genes: KHEOGINC_02857

10. Glycerophosphodiester phosphodiesterase (Glycerophosphoinositol) (GPDDA5pp), EC 3.1.4.44
   1-(sn-glycero-3-O-phosphonato)-1D-myo-inositol + H2O → sn-glycerol 3-phosphate(2-) + hydron + myo-inositol  (periplasm)
   Genes: KHEOGINC_02857

11. Glycerophosphodiester phosphodiesterase (Glycerophosphoserine) (GPDDA3pp), EC 3.1.4.46
   sn-glycero-3-phosphoserine(1-) + H2O → sn-glycerol 3-phosphate(2-) + hydron + L-serine  (periplasm)
   Genes: KHEOGINC_02857

12. Glycerophosphodiester phosphodiesterase (Glycerophosphoglycerol) (GPDDA4), EC 3.1.4.46
   sn-glycero-3-phosphoglycerol(1-) + H2O → sn-glycerol 3-phosphate(2-) + glycerol + hydron  (cytosol)
   Genes: KHEOGINC_01553

13. Lysophospholipase L2 (2-acylglycerophosphoethanolamine, n-C14:0) (LPLIPAL2E140)
   PE(0:0/14:0) + H2O → glycerophosphatidylethanolamine + hydron + tetradecanoate  (cytosol)
   Genes: KHEOGINC_01104

14. Glycerophosphodiester phosphodiesterase (Glycerophosphoethanolamine) (GPDDA2), EC 3.1.4.2, 3.1.4.46
   glycerophosphatidylethanolamine + H2O → ethanolaminium(1+) + sn-glycerol 3-phosphate(2-) + hydron  (cytosol)
   Genes: KHEOGINC_01553

15. Phospholipase A1 (phosphatidylethanolamine, n-C16:0) (periplasm) (PLIPA1E160pp), EC 3.1.1.32
   H2O + 1,2-dihexadecanoyl-sn-glycero-3-phosphoethanolamine zwitterion → 2-hexadecanoyl-sn-glycero-3-phosphoethanolamine zwitterion + hydron + hexadecanoate  (periplasm)
   Genes: KHEOGINC_01111

16. Lysophospholipase L2 (2-acylglycerophosphoethanolamine, n-C18:0) (LPLIPAL2E180), EC 3.1.1.5
   2-octadecanoyl-sn-glycero-3-phosphoethanolamine + H2O → glycerophosphatidylethanolamine + hydron + octadecanoate  (cytosol)
   Genes: KHEOGINC_01104

17. 2-acyl-glycerophospho-ethanolamine acyltransferase (n-C18:0) (2AGPEAT180), EC 2.3.1.40
   2-octadecanoyl-sn-glycero-3-phosphoethanolamine + ATP(4-) + octadecanoate → adenosine 5'-monophosphate(2-) + 1,2-distearoylphosphatidylethanolamine zwitterion + diphosphate(3-)  (cytosol)
   Genes: KHEOGINC_02244

18. Phospholipase A1 (phosphatidylethanolamine, n-C18:0) (periplasm) (PLIPA1E180pp), EC 3.1.1.32
   H2O + 1,2-distearoylphosphatidylethanolamine zwitterion → 2-octadecanoyl-sn-glycero-3-phosphoethanolamine + hydron + octadecanoate  (periplasm)
   Genes: KHEOGINC_01111

19. Phosphatidate phosphatase (periplasmic, n-C14:0) (PAPA140pp)
   H2O + 1,2-dimyrsitoylphosphatidate(2-) → 1,2 ditetradecanoylglycerol + phosphate  (periplasm)
   Genes: KHEOGINC_03922

20. Phosphatidate phosphatase (periplasmic, n-C16:0) (PAPA160pp), EC 3.1.3.4
   H2O + 1,2-dihexadecanoyl-sn-glycerol-3-phosphate(2-) → 1,2-dipalmitoyl-sn-glycerol + phosphate  (periplasm)
   Genes: KHEOGINC_03922

21. Glycerophosphodiester phosphodiesterase (Glycerophosphoserine) (GPDDA3), EC 3.1.4.46
   sn-glycero-3-phosphoserine(1-) + H2O → sn-glycerol 3-phosphate(2-) + hydron + L-serine  (cytosol)
   Genes: KHEOGINC_01553

22. Lysophospholipase L1 (2-acylglycerophosphoglycerol, n-C18:0) (periplasm) (LPLIPAL1G180pp)
   1-octadecanoyl-sn-glycero-3-phospho-(1'-sn-glycerol)(1-) + H2O → sn-glycero-3-phosphoglycerol(1-) + hydron + octadecanoate  (periplasm)
   Genes: KHEOGINC_04947

23. Glycerophosphodiester phosphodiesterase (Glycerophosphoglycerol) (GPDDA4pp), EC 3.1.4.46
   sn-glycero-3-phosphoglycerol(1-) + H2O → sn-glycerol 3-phosphate(2-) + glycerol + hydron  (periplasm)
   Genes: KHEOGINC_02857

24. Lysophospholipase L1 (2-acylglycerophosphoglycerol, n-C16:0) (periplasm) (LPLIPAL1G160pp)
   1-hexadecanoyl-sn-glycero-3-phospho-(1'-sn-glycerol)(1-) + H2O → sn-glycero-3-phosphoglycerol(1-) + hydron + hexadecanoate  (periplasm)
   Genes: KHEOGINC_04947

25. Phospholipase A2 (phosphatidylethanolamine, n-C16:0) (periplasm) (PLIPA2E160pp)
   H2O + 1,2-dihexadecanoyl-sn-glycero-3-phosphoethanolamine zwitterion → 1-hexadecanoyl-sn-glycero-3-phosphoethanolamine zwitterion + hydron + hexadecanoate  (periplasm)
   Genes: KHEOGINC_01111

26. Lysophospholipase L1 (2-acylglycerophosphoethanolamine, n-C16:0) (periplasm) (LPLIPAL1E160pp)
   1-hexadecanoyl-sn-glycero-3-phosphoethanolamine zwitterion + H2O → glycerophosphatidylethanolamine + hydron + hexadecanoate  (periplasm)
   Genes: KHEOGINC_04947

27. Glycerophosphodiester phosphodiesterase (Glycerophosphoethanolamine) (GPDDA2pp), EC 3.1.4.2, 3.1.4.46
   glycerophosphatidylethanolamine + H2O → ethanolaminium(1+) + sn-glycerol 3-phosphate(2-) + hydron  (periplasm)
   Genes: KHEOGINC_02857

28. Lysophospholipase L1 (2-acylglycerophosphotidate, n-C18:0) (periplasm) (LPLIPAL1A180pp), EC 3.1.1.5
   1-stearoyl-sn-glycero-3-phosphate(2-) + H2O → sn-glycerol 3-phosphate(2-) + hydron + octadecanoate  (periplasm)
   Genes: KHEOGINC_04947

29. Lysophospholipase L1 (2-acylglycerophosphoethanolamine, n-C14:0) (periplasm) (LPLIPAL1E140pp)
   1-myristoyl-sn-glycero-3-phosphoethanolamine zwitterion + H2O → glycerophosphatidylethanolamine + hydron + tetradecanoate  (periplasm)
   Genes: KHEOGINC_04947

30. Lysophospholipase L1 (2-acylglycerophosphoglycerol, n-C14:0) (periplasm) (LPLIPAL1G140pp)
   1-tetradecanoyl-sn-glycero-3-phospho-(1'-sn-glycerol)(1-) + H2O → sn-glycero-3-phosphoglycerol(1-) + hydron + tetradecanoate  (periplasm)
   Genes: KHEOGINC_04947

31. Lysophospholipase L2 (2-acylglycerophosphoethanolamine, n-C16:0) (LPLIPAL2E160), EC 3.1.1.5
   2-hexadecanoyl-sn-glycero-3-phosphoethanolamine zwitterion + H2O → glycerophosphatidylethanolamine + hydron + hexadecanoate  (cytosol)
   Genes: KHEOGINC_01104

32. 2-acyl-glycerophospho-ethanolamine acyltransferase (n-C16:0) (2AGPEAT160), EC 2.3.1.40
   2-hexadecanoyl-sn-glycero-3-phosphoethanolamine zwitterion + ATP(4-) + hexadecanoate → adenosine 5'-monophosphate(2-) + 1,2-dihexadecanoyl-sn-glycero-3-phosphoethanolamine zwitterion + diphosphate(3-)  (cytosol)
   Genes: KHEOGINC_02244

33. Phospholipase A2 (phosphatidate, n-C16:0) (periplasm) (PLIPA2A160pp), EC 3.1.1.4
   H2O + 1,2-dihexadecanoyl-sn-glycerol-3-phosphate(2-) → 1-palmitoyl-sn-glycerol 3-phosphate(2-) + hydron + hexadecanoate  (periplasm)
   Genes: KHEOGINC_01111

34. Lysophospholipase L1 (2-acylglycerophosphotidate, n-C16:0) (periplasm) (LPLIPAL1A160pp), EC 3.1.1.5
   1-palmitoyl-sn-glycerol 3-phosphate(2-) + H2O → sn-glycerol 3-phosphate(2-) + hydron + hexadecanoate  (periplasm)
   Genes: KHEOGINC_04947

35. Lysophospholipase L1 (2-acylglycerophosphotidate, n-C12:0) (periplasm) (LPLIPAL1A120pp), EC 3.1.1.5
   1-lauroyl-sn-glycerol 3-phosphate(2-) + H2O → dodecanoate + sn-glycerol 3-phosphate(2-) + hydron  (periplasm)
   Genes: KHEOGINC_04947

36. Lysophospholipase L1 (2-acylglycerophosphoethanolamine, n-C12:0) (periplasm) (LPLIPAL1E120pp)
   PE(12:0/0:0) + H2O → dodecanoate + glycerophosphatidylethanolamine + hydron  (periplasm)
   Genes: KHEOGINC_04947

37. Phospholipase A2 (phosphatidylethanolamine, n-C18:0) (periplasm) (PLIPA2E180pp)
   H2O + 1,2-distearoylphosphatidylethanolamine zwitterion → 1-stearoyl-sn-glycero-3-phosphoethanolamine + hydron + octadecanoate  (periplasm)
   Genes: KHEOGINC_01111

38. Lysophospholipase L1 (2-acylglycerophosphoethanolamine, n-C18:0) (periplasm) (LPLIPAL1E180pp)
   1-stearoyl-sn-glycero-3-phosphoethanolamine + H2O → glycerophosphatidylethanolamine + hydron + octadecanoate  (periplasm)
   Genes: KHEOGINC_04947

39. diacylglycerol kinase (n-C14:0) (DAGK140)
   1,2 ditetradecanoylglycerol + ATP(4-) → ADP(3-) + hydron + 1,2-dimyrsitoylphosphatidate(2-)  (cytosol)
   Genes: KHEOGINC_00773

40. Phosphatidate phosphatase (n-C14:0) (PAPA140)
   H2O + 1,2-dimyrsitoylphosphatidate(2-) → 1,2 ditetradecanoylglycerol + phosphate  (cytosol)
   Genes: KHEOGINC_03922

Genes: KHEOGINC_01553, KHEOGINC_02857, KHEOGINC_01104, KHEOGINC_01111, KHEOGINC_02244, KHEOGINC_00195, KHEOGINC_03922, KHEOGINC_00908, KHEOGINC_00879, KHEOGINC_04947, KHEOGINC_00773, EOBHILMK_01548